Benzoate degradation in Neisseria meningitidis FAM18
Subsystem of 272831.7 (emmamglass/PATHGENN), a genome-scale metabolic model of Neisseria meningitidis FAM18. It holds 4 reactions and 3 genes.
The model file names no subsystems; reactions are grouped by the subsystem or pathway that their identifiers have in BiGG, VMH, KEGG or MetaCyc, so a group may be only a fragment of its pathway.
Gene identifiers with a prefix, such as bcen:DM39_5093, appear to be sequence matches in KEGG and can belong to other species.

- Benzoate + NADH + O2 + H+ -> cis-1,2-dihydroxybenzoate + NAD in the cytosol. benzoate 1,2-dioxygenase (EC 1.14.12.10), encoded by bcen:DM39_5093.
- NADPH + O2 + H+ + Benzoate -> NADP + cis-1,2-dihydroxybenzoate in the cytosol. rxn03898 (EC 1.14.12.10), encoded by bcen:DM39_5093.
- 4-Carboxymuconolactone + H+ -> 3-oxoadipate-enol-lactone + CO2 in the cytosol. 4-Carboxymuconolactone carboxy-lyase (EC 4.1.1.44), encoded by rsc:RCFBP_11121.
- 2-Hydroxymuconate <-> 4-Oxalocrotonate in the cytosol. 4-oxalocrotonate tautomerase (EC 5.3.2.-, 5.3.2.6), encoded by nme:NMB1474.